1776.13 (emmamglass/ProbioticsAndWomensHealth): Aminobenzoate degradation
Organism: Mycolicibacterium flavescens
17 reactions and 29 genes.
The model file names no subsystems; reactions are grouped by the subsystem or pathway that their identifiers have in BiGG, VMH, KEGG or MetaCyc, so a group may be only a fragment of its pathway.
Gene identifiers with a prefix, such as mdr:MDOR_04500, appear to be sequence matches in KEGG and can belong to other species.

1. benzamide hydro-lyase (rxn03875_c), EC 4.2.1.84
   Cyanobenzene + H2O <-> Benzamide  (cytosol)
   Genes: mdr:MDOR_04500 or shy:SHJG_0832 or msa:Mycsm_00848 or rva:Rvan_0451 or parb:CJU94_26470

2. Acylamide aminohydrolase (rxn03869_c), EC 3.5.1.4
   Benzamide + H2O -> NH3 + Benzoate  (cytosol)
   Genes: mjl:Mjls_5672 or mphl:MPHLCCUG_02163 or mphl:MPHLCCUG_03463 or fbt:D770_25305 or mvq:MYVA_1393 or lagg:B0E33_10030

3. Nitrile aminohydrolase (rxn03870_c), EC 3.5.5.1
   Cyanobenzene + 2 H2O <-> Benzoate + NH3  (cytosol)
   Genes: mrh:MycrhN_6282

4. rxn07627 (rxn07627_c), EC 1.14.13.-
   Thiobenzamide + NADPH + O2 + H+ <-> Thiobenzamide S-oxide + H2O + NADP  (cytosol)
   Genes: mrh:MycrhN_1895 or amyc:CU254_22180

5. rxn07628 (rxn07628_c), EC 1.14.13.-
   Thiobenzamide S-oxide + NADPH + O2 + H+ <-> Thiobenzamide S,S-dioxide + H2O + NADP  (cytosol)
   Genes: mrh:MycrhN_1895 or amyc:CU254_22180

6. Benzoyl phosphate phosphohydrolase (rxn01034_c), EC 3.6.1.7
   Benzoyl phosphate + H2O -> Phosphate + H+ + Benzoate  (cytosol)
   Genes: mphl:MPHLCCUG_02094 or pecq:AD017_30410

7. 4-Nitrophenylphosphatase (rxn27618_c), EC 3.1.3.1, 3.1.3.2, 3.1.3.41
   4-Nitrophenyl phosphate + H2O <-> PNP + Phosphate  (cytosol)
   Genes: hhb:Hhub_2027

8. 3-O-Methylgallate:oxygen 4,5-oxidoreductase (decyclizing) (rxn02983_c), EC 1.13.11.8
   3-O-Methylgallate + O2 -> 2-Pyrone-4,6-dicarboxylate + H+ + Methanol  (cytosol)
   Genes: npn:JI59_21840

9. Gallate:Oxygen Oxidoreductase (rxn16409_c), EC 1.13.11.57
   O2 + Gallate -> 2 H+ + 4-Oxalomesaconate  (cytosol)
   Genes: npn:JI59_21840

10. 5-carboxyvanillate 5-carboxy-lyase (vanillate-forming) (rxn16138_c)
   4-Hydroxy-5-methoxy-1,3-benzenedicarboxylate + H+ -> CO2 + Vanillate  (cytosol)
   Genes: brf:E4M01_02255 or rdi:CMV14_14525

11. vanillate:oxygen oxidoreductase (demethylating) (rxn03586_c), EC 1.14.13.82
   Vanillate + NADH + O2 + H+ -> Protocatechuate + H2O + NAD + Formaldehyde  (cytosol)
   Genes: bam:Bamb_4592 or ecog:FIV45_03055 or bmk:DM80_3366

12. vanillin:NAD oxidoreductase (rxn03969_c), EC 1.2.1.67
   Vanillin + H2O + NAD <-> NADH + 2 H+ + Vanillate  (cytosol)
   Genes: phr:C6569_00880

13. Anthranilate,Nadh:Oxygen Oxidoreductase (1,2-Hydroxylating, Deaminating, Decarboxylating) (rxn00594_c), EC 1.14.12.1
   Anthranilate + NADH + O2 + 3 H+ -> NAD + CO2 + NH3 + Catechol  (cytosol)
   Genes: mkm:Mkms_5631 or buq:AC233_11155 or mmc:Mmcs_1646

14. Anthranilate,Nadph:Oxygen Oxidoreductase (1,2-Hydroxylating, Deaminating, Decarboxylating) (rxn00595_c), EC 1.14.12.1
   NADPH + O2 + 3 H+ + Anthranilate -> NADP + CO2 + NH3 + Catechol  (cytosol)
   Genes: mkm:Mkms_5631 or buq:AC233_11155 or mmc:Mmcs_1646

15. nitrosobenzene:NADP+ oxidoreductase (rxn31962_c), EC 1.7.1.-
   Nitrobenzol + NADPH + H+ <-> Nitrosobenzene + H2O + NADP  (cytosol)
   Genes: ag:AAK26512

16. hydroxylaminobenzene:NADP+ oxidoreductase (rxn32220_c), EC 1.7.1.-
   NADPH + H+ + Nitrosobenzene <-> N-Hydroxyarylamine + NADP  (cytosol)
   Genes: ag:AAK26512

17. (S)-2-Hydroxy-2-Phenylacetate:Acceptor 2-Oxidoreductase (rxn07479_c), EC 1.1.99.31
   (S)-Mandelate + FMN <-> FMNH2 + Benzoylformate  (cytosol)
   Genes: bhm:D558_0941